One subsystem of output (mishakula-group/BioEMMA_article), a genome-scale metabolic model of an organism or community that the file does not name: 51 reactions and 4 genes.

1. sn-Glycerol-3-phosphate:NAD+ 2-oxidoreductase, EC 1.1.1.94
   H+ + NADH + Glycerone-phosphate -> NAD + Glycerol-3-phosphate  (cytosol)
   Genes: GJPNBCKF_02173
   KEGG R00842; MetaNetX MNXR99876

2. Acyl-CoA:sn-glycerol-3-phosphate 2-O-acyltransferase, EC 2.3.1.15
   Glycerol-3-phosphate + Acyl-CoA -> CoA + 2-Acyl-sn-glycerol 3-phosphate  (cytosol)
   Genes: GJPNBCKF_01730
   KEGG R06872; MetaNetX MNXR110603

3. Acyl-CoA:2-acyl-sn-glycerol-3-phosphate O-acyltransferase, EC 2.3.1.51
   Acyl-CoA + 2-Acyl-sn-glycerol 3-phosphate -> H+ + CoA + 1,2-diacyl-sn-glycerol 3-phosphate  (cytosol)
   Genes: GJPNBCKF_03507
   KEGG R02242; MetaNetX MNXR107401

4. CTP:phosphatidate cytidyltransferase, EC 2.7.7.41
   CTP + 1,2-diacyl-sn-glycerol 3-phosphate <-> PPi + H+ + CDP-diacylglycerol  (cytosol)
   Genes: GJPNBCKF_01670
   KEGG R01799; MetaNetX MNXR107177

5. glycerol-3-phosphate acyltransferase (C12:0), EC 2.3.1.15
   Glycerol-3-phosphate + Dodecanoyl-ACP -> ACP + 1-dodecanoyl-sn-glycerol 3-phosphate  (cytosol)
   Genes: GJPNBCKF_01730

6. 1-tetradecanoyl-sn-glycerol 3-phosphate O-acyltransferase (n-C14:0), EC 2.3.1.51
   H+ + Myristoyl-ACP + 1-tetradecanoyl-sn-glycerol 3-phosphate <-> ACP + 1,2-ditetradecanoyl-sn-glycerol 3-phosphate  (cytosol)
   Genes: GJPNBCKF_03507
   MetaNetX MNXR120588

7. glycerol-3-phosphate acyltransferase (C14:0), EC 2.3.1.15
   Glycerol-3-phosphate + Myristoyl-ACP <-> ACP + 1-tetradecanoyl-sn-glycerol 3-phosphate  (cytosol)
   Genes: GJPNBCKF_01730
   MetaNetX MNXR120583

8. myristoyl-1-acylglycerol-3-phosphate O-acyltransferase, EC 2.3.1.51
   H+ + Myristoyl-CoA + 1-tetradecanoyl-sn-glycerol 3-phosphate -> CoA + 1,2-ditetradecanoyl-sn-glycerol 3-phosphate  (cytosol)
   Genes: GJPNBCKF_03507
   MetaNetX MNXR120587

9. CDP-diacylglycerol synthetase (n-C14:0), EC 2.7.7.41
   CTP + 1,2-ditetradecanoyl-sn-glycerol 3-phosphate -> PPi + H+ + CDP-1,2-ditetradecanoylglycerol  (cytosol)
   Genes: GJPNBCKF_01670

10. 1-tetradecanoyl-sn-glycerol 3-phosphate O-acyltransferase (n-C12:0), EC 2.3.1.51
   H+ + Dodecanoyl-ACP + 1-dodecanoyl-sn-glycerol 3-phosphate -> ACP + 1,2-didodecanoyl-sn-glycerol 3-phosphate  (cytosol)
   Genes: GJPNBCKF_03507

11. CDP-diacylglycerol synthetase (n-C12:0), EC 2.7.7.41
   CTP + 1,2-didodecanoyl-sn-glycerol 3-phosphate -> PPi + H+ + CDP-1,2-didodecanoylglycerol  (cytosol)
   Genes: GJPNBCKF_01670

12. glycerol-3-phosphate acyltransferase (C14:1), EC 2.3.1.15
   H+ + Glycerol-3-phosphate + Tetradecenoyl-ACP -> ACP + 1-tetradec-7-enoyl-sn-glycerol 3-phosphate  (cytosol)
   Genes: GJPNBCKF_01730

13. 1-tetradec-7-enoyl-sn-glycerol 3-phosphate O-acyltransferase (n-C14:1), EC 2.3.1.51
   Tetradecenoyl-ACP + 1-tetradec-7-enoyl-sn-glycerol 3-phosphate -> ACP + 1,2-ditetradec-7-enoyl-sn-glycerol 3-phosphate  (cytosol)
   Genes: GJPNBCKF_03507

14. CDP-diacylglycerol synthetase (n-C14:1), EC 2.7.7.41
   CTP + 1,2-ditetradec-7-enoyl-sn-glycerol 3-phosphate -> PPi + H+ + CDP-1,2-ditetradec-7-enoylglycerol  (cytosol)
   Genes: GJPNBCKF_01670

15. glycerol-3-phosphate acyltransferase (C16:0), EC 2.3.1.15
   H+ + Glycerol-3-phosphate + Palmitoyl-ACP -> ACP + 1-hexadecanoyl-sn-glycerol 3-phosphate  (cytosol)
   Genes: GJPNBCKF_01730

16. 1-hexadecanoyl-sn-glycerol 3-phosphate O-acyltransferase (n-C16:0), EC 2.3.1.51
   Palmitoyl-ACP + 1-hexadecanoyl-sn-glycerol 3-phosphate -> ACP + 1,2-dihexadecanoyl-sn-glycerol 3-phosphate  (cytosol)
   Genes: GJPNBCKF_03507

17. CDP-diacylglycerol synthetase (n-C16:0), EC 2.7.7.41
   CTP + 1,2-dihexadecanoyl-sn-glycerol 3-phosphate -> PPi + H+ + CDP-1,2-dihexadecanoylglycerol  (cytosol)
   Genes: GJPNBCKF_01670

18. glycerol-3-phosphate: acyl-coa acyltransferase (16:0), EC 2.3.1.15
   CoA + 1-hexadecanoyl-sn-glycerol 3-phosphate -> H+ + Glycerol-3-phosphate + Palmitoyl-CoA  (cytosol)
   Genes: GJPNBCKF_01730

19. glycerol-3-phosphate acyltransferase (C16:1), EC 2.3.1.15
   H+ + Glycerol-3-phosphate + Hexadecenoyl-ACP -> ACP + 1-hexadec-9-enoyl-sn-glycerol 3-phosphate  (cytosol)
   Genes: GJPNBCKF_01730

20. 1-hexadec-7-enoyl-sn-glycerol 3-phosphate O-acyltransferase (n-C16:1), EC 2.3.1.51
   Hexadecenoyl-ACP + 1-hexadec-9-enoyl-sn-glycerol 3-phosphate -> ACP + 1,2-dihexadec-9-enoyl-sn-glycerol 3-phosphate  (cytosol)
   Genes: GJPNBCKF_03507

21. CDP-diacylglycerol synthetase (n-C16:1), EC 2.7.7.41
   CTP + 1,2-dihexadec-9-enoyl-sn-glycerol 3-phosphate -> PPi + H+ + CDP-1,2-dihexadec-9-enoylglycerol  (cytosol)
   Genes: GJPNBCKF_01670

22. glycerol-3-phosphate acyltransferase (C18:0), EC 2.3.1.15
   Glycerol-3-phosphate + Octadecanoyl-ACP -> ACP + 1-octadecanoyl-sn-glycerol 3-phosphate  (cytosol)
   Genes: GJPNBCKF_01730

23. 1-octadecanoyl-sn-glycerol 3-phosphate O-acyltransferase (n-C18:0), EC 2.3.1.51
   H+ + Octadecanoyl-ACP + 1-octadecanoyl-sn-glycerol 3-phosphate -> ACP + 1,2-dioctadecanoyl-sn-glycerol 3-phosphate  (cytosol)
   Genes: GJPNBCKF_03507

24. CDP-diacylglycerol synthetase (n-C18:0), EC 2.7.7.41
   CTP + 1,2-dioctadecanoyl-sn-glycerol 3-phosphate -> PPi + H+ + CDP-1,2-dioctadecanoylglycerol  (cytosol)
   Genes: GJPNBCKF_01670

25. stearoyl-1-acylglycerol-3-phosphate O-acyltransferase, EC 2.3.1.51
   H+ + strcoa + 1-octadecanoyl-sn-glycerol 3-phosphate -> CoA + 1,2-dioctadecanoyl-sn-glycerol 3-phosphate  (cytosol)
   Genes: GJPNBCKF_03507

26. glycerol-3-phosphate acyltransferase (C18:1), EC 2.3.1.15
   H+ + Glycerol-3-phosphate + Octadecenoyl-ACP -> ACP + 1-octadec-11-enoyl-sn-glycerol 3-phosphate  (cytosol)
   Genes: GJPNBCKF_01730

27. 1-octadec-7-enoyl-sn-glycerol 3-phosphate O-acyltransferase (n-C18:1), EC 2.3.1.51
   Octadecenoyl-ACP + 1-octadec-11-enoyl-sn-glycerol 3-phosphate -> ACP + 1,2-dioctadec-11-enoyl-sn-glycerol 3-phosphate  (cytosol)
   Genes: GJPNBCKF_03507

28. CDP-diacylglycerol synthetase (n-C18:1), EC 2.7.7.41
   CTP + 1,2-dioctadec-11-enoyl-sn-glycerol 3-phosphate -> PPi + H+ + CDP-1,2-dioctadec-11-enoylglycerol  (cytosol)
   Genes: GJPNBCKF_01670

29. myristoyl-glycerol-3-phosphate O-acyltransferase, EC 2.3.1.15
   Glycerol-3-phosphate + Myristoyl-CoA -> CoA + 1-tetradecanoyl-sn-glycerol 3-phosphate  (cytosol)
   Genes: GJPNBCKF_01730

30. acyl-CoA:sn-glycerol-3-phosphate 1-O-acyltransferase, EC 2.3.1.15
   Glycerol-3-phosphate + strcoa -> CoA + 1-octadecanoyl-sn-glycerol 3-phosphate  (cytosol)
   Genes: GJPNBCKF_01730

31. isoheptadecanoyl-glycerol-3-phosphate O-acyltransferase, EC 2.3.1.15
   Glycerol-3-phosphate + fa11coa -> CoA + 1-isoheptadecanoyl-sn-glycerol 3-phosphate  (cytosol)
   Genes: GJPNBCKF_01730

32. isoheptadecanoyl-1-acylglycerol-3-phosphate O-acyltransferase, EC 2.3.1.51
   fa11coa + 1-isoheptadecanoyl-sn-glycerol 3-phosphate -> H+ + CoA + 1,2-diisoheptadecanoyl-sn-glycerol 3-phosphate  (cytosol)
   Genes: GJPNBCKF_03507

33. isoheptadecanoyl-phosphatidate cytidylyltransferase, EC 2.7.7.41
   CTP + 1,2-diisoheptadecanoyl-sn-glycerol 3-phosphate <-> PPi + H+ + CDP-1,2-diisoheptadecanoylglycerol  (cytosol)
   Genes: GJPNBCKF_01670

34. anteisoheptadecanoyl-glycerol-3-phosphate O-acyltransferase, EC 2.3.1.15
   Glycerol-3-phosphate + fa12coa -> CoA + 1-anteisoheptadecanoyl-sn-glycerol 3-phosphate  (cytosol)
   Genes: GJPNBCKF_01730

35. anteisoheptadecanoyl-1-acylglycerol-3-phosphate O-acyltransferase, EC 2.3.1.51
   fa12coa + 1-anteisoheptadecanoyl-sn-glycerol 3-phosphate -> H+ + CoA + 1,2-dianteisoheptadecanoyl-sn-glycerol 3-phosphate  (cytosol)
   Genes: GJPNBCKF_03507

36. anteisoheptadecanoyl-phosphatidate cytidylyltransferase, EC 2.7.7.41
   CTP + 1,2-dianteisoheptadecanoyl-sn-glycerol 3-phosphate <-> PPi + H+ + CDP-1,2-dianteisoheptadecanoylglycerol  (cytosol)
   Genes: GJPNBCKF_01670

37. isotetradecanoyl-glycerol-3-phosphate O-acyltransferase, EC 2.3.1.15
   Glycerol-3-phosphate + fa1coa -> CoA + 1-isotetradecanoyl-sn-glycerol 3-phosphate  (cytosol)
   Genes: GJPNBCKF_01730

38. isotetradecanoyl-1-acylglycerol-3-phosphate O-acyltransferase, EC 2.3.1.51
   fa1coa + 1-isotetradecanoyl-sn-glycerol 3-phosphate -> H+ + CoA + 1,2-diisotetradecanoyl-sn-glycerol 3-phosphate  (cytosol)
   Genes: GJPNBCKF_03507

39. isotetradecanoyl-phosphatidate cytidylyltransferase, EC 2.7.7.41
   CTP + 1,2-diisotetradecanoyl-sn-glycerol 3-phosphate <-> PPi + H+ + CDP-1,2-diisotetradecanoylglycerol  (cytosol)
   Genes: GJPNBCKF_01670

40. isopentadecanoyl-glycerol-3-phosphate O-acyltransferase, EC 2.3.1.15
   Glycerol-3-phosphate + fa3coa -> CoA + 1-isopentadecanoyl-sn-glycerol 3-phosphate  (cytosol)
   Genes: GJPNBCKF_01730

41. isopentadecanoyl-1-acylglycerol-3-phosphate O-acyltransferase, EC 2.3.1.51
   fa3coa + 1-isopentadecanoyl-sn-glycerol 3-phosphate -> H+ + CoA + 1,2-diisopentadecanoyl-sn-glycerol 3-phosphate  (cytosol)
   Genes: GJPNBCKF_03507

42. isopentadecanoyl-phosphatidate cytidylyltransferase, EC 2.7.7.41
   CTP + 1,2-diisopentadecanoyl-sn-glycerol 3-phosphate <-> PPi + H+ + CDP-1,2-diisopentadecanoylglycerol  (cytosol)
   Genes: GJPNBCKF_01670

43. anteisopentadecanoyl-glycerol-3-phosphate O-acyltransferase, EC 2.3.1.15
   Glycerol-3-phosphate + fa4coa -> CoA + 1-anteisopentadecanoyl-sn-glycerol 3-phosphate  (cytosol)
   Genes: GJPNBCKF_01730

44. anteisopentadecanoyl-1-acylglycerol-3-phosphate O-acyltransferase, EC 2.3.1.51
   fa4coa + 1-anteisopentadecanoyl-sn-glycerol 3-phosphate -> H+ + CoA + 1,2-dianteisopentadecanoyl-sn-glycerol 3-phosphate  (cytosol)
   Genes: GJPNBCKF_03507

45. anteisopentadecanoyl-phosphatidate cytidylyltransferase, EC 2.7.7.41
   CTP + 1,2-dianteisopentadecanoyl-sn-glycerol 3-phosphate <-> PPi + H+ + CDP-1,2-dianteisopentadecanoylglycerol  (cytosol)
   Genes: GJPNBCKF_01670

46. isohexadecanoyl-glycerol-3-phosphate O-acyltransferase, EC 2.3.1.15
   Glycerol-3-phosphate + fa6coa -> CoA + 1-isohexadecanoyl-sn-glycerol 3-phosphate  (cytosol)
   Genes: GJPNBCKF_01730

47. isohexadecanoyl-1-acylglycerol-3-phosphate O-acyltransferase, EC 2.3.1.51
   fa6coa + 1-isohexadecanoyl-sn-glycerol 3-phosphate -> H+ + CoA + 1,2-diisohexadecanoyl-sn-glycerol 3-phosphate  (cytosol)
   Genes: GJPNBCKF_03507

48. isohexadecanoyl-phosphatidate cytidylyltransferase, EC 2.7.7.41
   CTP + 1,2-diisohexadecanoyl-sn-glycerol 3-phosphate <-> PPi + H+ + CDP-1,2-diisohexadecanoylglycerol  (cytosol)
   Genes: GJPNBCKF_01670

49. palmitoyl-1-acylglycerol-3-phosphate O-acyltransferase, EC 2.3.1.51
   Palmitoyl-CoA + 1-hexadecanoyl-sn-glycerol 3-phosphate -> CoA + 1,2-dihexadecanoyl-sn-glycerol 3-phosphate  (cytosol)
   Genes: GJPNBCKF_03507

50. sn-Glycerol-3-phosphate:NADP+ 2-oxidoreductase, EC 1.1.1.94
   H+ + NADPH + Glycerone-phosphate -> NADP + Glycerol-3-phosphate  (cytosol)
   Genes: GJPNBCKF_02173
   KEGG R00844; MetaNetX MNXR99877

51. CDP-2-O-(3'-hydroxy)geranyl-3-O-geranyl-sn-glycerol synthase, EC 2.7.7.41
   CTP + 2-O-(3’-hydroxy)geranyl-3-O-geranyl-sn-glycerol -> PPi + CDP-2-O-(3’-hydroxy)geranyl-3-O-geranyl-sn-glycerol  (cytosol)
   Genes: GJPNBCKF_01670

Subsystem: CDP-diacylglycerol biosynthesis II